Cardiolipin Biosynthesis CL(14:0/18:1(9Z)/18:3(6Z,9Z,12Z)/20:0) (SMP0083101, PW084119)

Organism: Caenorhabditis elegans
Category: Metabolic

Description:
Cardiolipin (CL) is an important component of the inner mitochondrial membrane where it constitutes about 20% of the total lipid composition. It is essential for the optimal function of numerous enzymes that are involved in mitochondrial energy metabolism (Wikipedia). Cardiolipin biosynthesis occurs mainly in the mitochondria, but there also exists an alternative synthesis route for CDP-diacylglycerol that takes place in the endoplasmic reticulum. This second route may supplement this pathway. All membrane-localized enzymes are coloured dark green in the image. First, dihydroxyacetone phosphate (or glycerone phosphate) from glycolysis is used by the cytosolic enzyme glycerol-3-phosphate dehydrogenase [NAD(+)] to synthesize sn-glycerol 3-phosphate. Second, the mitochondrial outer membrane enzyme glycerol-3-phosphate acyltransferase esterifies an acyl-group to the sn-1 position of sn-glycerol 3-phosphate to form 1-acyl-sn-glycerol 3-phosphate (lysophosphatidic acid or LPA). Third, the enzyme 1-acyl-sn-glycerol-3-phosphate acyltransferase converts LPA into phosphatidic acid (PA or 1,2-diacyl-sn-glycerol 3-phosphate) by esterifying an acyl-group to the sn-2 position of the glycerol backbone. PA is then transferred to the inner mitochondrial membrane to continue cardiolipin synthesis. Fourth, magnesium-dependent phosphatidate cytidylyltransferase catalyzes the conversion of PA into CDP-diacylglycerol. Fifth, CDP-diacylglycerol--glycerol-3-phosphate 3-phosphatidyltransferase synthesizes phosphatidylglycerophosphate (PGP). Sixth, phosphatidylglycerophosphatase and protein-tyrosine phosphatase dephosphorylates PGP to form phosphatidylglycerol (PG). Last, cardiolipin synthase catalyzes the synthesis of cardiolipin by transferring a phosphatidyl group from a second CDP-diacylglycerol to PG.

Proteins:
Probable glycerol-3-phosphate dehydrogenase 2 (gpdh-2, P34517); Probable cardiolipin synthase (CMP-forming) (crls-1, O01916); Uncharacterized protein (F13D11.3, Q19388); CDP-diacylglycerol--glycerol-3-phosphate 3-phosphatidyltransferase (pgs-1, Q9BL79); Phosphatidate cytidylyltransferase (cdgs-1, P53439); Putative 1-acyl-sn-glycerol-3-phosphate acyltransferase acl-1 (acl-1, Q93841); Probable glycerol-3-phosphate acyltransferase, mitochondrial (acl-6, Q22949)

Metabolites:
CDP-DG(14:0/18:1(9Z)); CDP-DG(18:3(6Z,9Z,12Z)/20:0); CL(14:0/18:1(9Z)/18:3(6Z,9Z,12Z)/20:0); Coenzyme A; Cytidine monophosphate; Cytidine triphosphate; Dihydroxyacetone phosphate; Glycerol 3-phosphate; Hydrogen Ion; LPA(14:0/0:0); NAD; NADH; Oleoyl-CoA; PA(14:0/18:1(9Z)); PG(14:0/18:1(9Z)); PGP(14:0/18:1(9Z)); Phosphate; Pyrophosphate; Tetradecanoyl-CoA; Water

Steps:
1. NADH + Dihydroxyacetone phosphate + Hydrogen Ion => NAD + Glycerol 3-phosphate; enzyme: Glycerol-3-phosphate dehydrogenase [NAD(+)], cytoplasmic (gpdh-2)
2. Tetradecanoyl-CoA + Glycerol 3-phosphate => Coenzyme A + LPA(14:0/0:0); enzyme: Probable glycerol-3-phosphate acyltransferase, mitochondrial (acl-6)
3. Oleoyl-CoA + LPA(14:0/0:0) => Coenzyme A + PA(14:0/18:1(9Z)); enzyme: Putative 1-acyl-sn-glycerol-3-phosphate acyltransferase acl-1 (acl-1)
4. Transport: PA(14:0/18:1(9Z)) [Mitochondrial Outer Membrane] => PA(14:0/18:1(9Z)) [Mitochondrial Inner Membrane]
5. Cytidine triphosphate + PA(14:0/18:1(9Z)) => CDP-DG(14:0/18:1(9Z)) + Pyrophosphate; enzyme: Phosphatidate cytidylyltransferase (cdgs-1); EC 2.7.7.41
6. CDP-DG(14:0/18:1(9Z)) + Glycerol 3-phosphate => Cytidine monophosphate + PGP(14:0/18:1(9Z)); enzyme: CDP-diacylglycerol--glycerol-3-phosphate 3-phosphatidyltransferase (pgs-1); EC 2.7.8.5
7. Water + PGP(14:0/18:1(9Z)) => PG(14:0/18:1(9Z)) + Phosphate; enzyme: Uncharacterized protein (F13D11.3)
8. PG(14:0/18:1(9Z)) + CDP-DG(18:3(6Z,9Z,12Z)/20:0) => Cytidine monophosphate + CL(14:0/18:1(9Z)/18:3(6Z,9Z,12Z)/20:0); enzyme: Probable cardiolipin synthase (CMP-forming) (crls-1)

Linked pathways:
Glycolysis via Dihydroxyacetone phosphate